# Cardiolipin Biosynthesis CL(i-13:0/17:0/i-17:0/i-18:0) (SMP0237318)

Organism: Homo sapiens
Category: Metabolite Pathway / Metabolic

## Description
Cardiolipin (CL) is an important component of the inner mitochondrial membrane where it constitutes about 20% of the total lipid composition. It is essential for the optimal function of numerous enzymes that are involved in mitochondrial energy metabolism (Wikipedia). Cardiolipin biosynthesis occurs mainly in the mitochondria, but there also exists an alternative synthesis route for CDP-diacylglycerol that takes place in the endoplasmic reticulum. This second route may supplement this pathway. All membrane-localized enzymes are coloured dark green in the image. First, dihydroxyacetone phosphate (or glycerone phosphate) from glycolysis is used by the cytosolic enzyme glycerol-3-phosphate dehydrogenase [NAD(+)] to synthesize sn-glycerol 3-phosphate. Second, the mitochondrial outer membrane enzyme glycerol-3-phosphate acyltransferase esterifies an acyl-group to the sn-1 position of sn-glycerol 3-phosphate to form 1-acyl-sn-glycerol 3-phosphate (lysophosphatidic acid or LPA). Third, the enzyme 1-acyl-sn-glycerol-3-phosphate acyltransferase converts LPA into phosphatidic acid (PA or 1,2-diacyl-sn-glycerol 3-phosphate) by esterifying an acyl-group to the sn-2 position of the glycerol backbone. PA is then transferred to the inner mitochondrial membrane to continue cardiolipin synthesis. Fourth, magnesium-dependent phosphatidate cytidylyltransferase catalyzes the conversion of PA into CDP-diacylglycerol. Fifth, CDP-diacylglycerol--glycerol-3-phosphate 3-phosphatidyltransferase synthesizes phosphatidylglycerophosphate (PGP). Sixth, phosphatidylglycerophosphatase and protein-tyrosine phosphatase dephosphorylates PGP to form phosphatidylglycerol (PG). Last, cardiolipin synthase catalyzes the synthesis of cardiolipin by transferring a phosphatidyl group from a second CDP-diacylglycerol to PG. It requires a divalent metal cation cofactor.

## Proteins
Glycerol-3-phosphate dehydrogenase [NAD(+)], cytoplasmic (GPD1, P21695); 1-Acyl-sn-glycerol-3-phosphate acyltransferase epsilon (AGPAT5, Q9NUQ2); Phosphatidate cytidylyltransferase 2 (CDS2, O95674); CDP-diacylglycerol--glycerol-3-phosphate 3-phosphatidyltransferase, mitochondrial (PGS1, Q32NB8); Phosphatidylglycerophosphatase and protein-tyrosine phosphatase 1 (PTPMT1, Q8WUK0); Cardiolipin synthase (CRLS1, Q9UJA2); Glycerol-3-phosphate acyltransferase

## Genes in the diagram
GPAM

## Metabolites
CDP-DG(i-17:0/i-18:0); Coenzyme A; Cytidine monophosphate; Cytidine triphosphate; Dihydroxyacetone phosphate; Glycerol 3-phosphate; Heptadecanoyl-CoA; Hydrogen Ion; Isotridecanoyl-CoA; LysoPA(i-13:0/0:0); NAD; NADH; PG(16:0/16:0); Phosphate; Pyrophosphate; Water

## Reactions among these elements
1. Dihydroxyacetone phosphate + NADH => Glycerol 3-phosphate + NAD; enzyme: Glycerol-3-phosphate dehydrogenase [NAD(+)], cytoplasmic (GPD1)
2. Isotridecanoyl-CoA + Glycerol 3-phosphate => Coenzyme A + LysoPA(i-13:0/0:0); enzyme: Glycerol-3-phosphate acyltransferase (GPAM)

## References
PMID 16678169, PMID 21173190, PMID 22409430, PMID 16460752, PMID 24549054, PMID 7772607, PMID 14702039, PMID 17974005